bin35.mdl (vicru93/Community-scale-metabolic-modelling-in-AD): Biotin metabolism
Organism: an organism or community that the file does not name
3 reactions and 3 genes.
The model file names no subsystems; reactions are grouped by the subsystem or pathway that their identifiers have in BiGG, VMH, KEGG or MetaCyc, so a group may be only a fragment of its pathway.

1. Biotin:CoA ligase (AMP-forming) (rxn00792_c0), EC 6.3.4.15, 6.3.4.11, 6.3.4.10, 6.2.1.11, 6.3.4.9
   ATP + BIOT -> PPi + Biotinyl-5-AMP  (cytosol)
   Genes: bin35_IDBA_re-assembly_contigs.fa_assembly.RAST.CDS.1004
   Rhea 31118; KEGG R01074; MetaNetX MNXR138107, MNXR96208

2. Biotinyl-5'-AMP:apo-[carboxylase] ligase (AMP-forming) (rxn06864_c0), EC 6.3.4.10, 6.3.4.11, 6.3.4.15, 6.3.4.9
   Biotinyl-5-AMP + Apo-[carboxylase] <-> AMP + H+ + Holo-[carboxylase]  (cytosol)
   Genes: bin35_IDBA_re-assembly_contigs.fa_assembly.RAST.CDS.1004
   KEGG R05145; MetaNetX MNXR109352, MNXR142232

3. S-Adenosyl-L-methionine:8-amino-7-oxononanoate aminotransferase (rxn02312_c0), EC 2.6.1.62
   S-Adenosyl-L-methionine + 8-Amino-7-oxononanoate <-> 7-8-Diaminononanoate + S-Adenosyl-4-methylthio-2-oxobutanoate  (cytosol)
   Genes: bin35_IDBA_re-assembly_contigs.fa_assembly.RAST.CDS.1959 and bin35_IDBA_re-assembly_contigs.fa_assembly.RAST.CDS.1959_mRNA
   Rhea 16864; KEGG R03231; MetaNetX MNXR95806

Genes: bin35_IDBA_re-assembly_contigs.fa_assembly.RAST.CDS.1004, bin35_IDBA_re-assembly_contigs.fa_assembly.RAST.CDS.1959, bin35_IDBA_re-assembly_contigs.fa_assembly.RAST.CDS.1959_mRNA